AGORA2 Salmonella enterica subsp enterica serovar Enteritidis str CVM N202: Glycerophospholipid metabolism (part 1 of 2)
Organism: Salmonella enterica subsp enterica serovar Enteritidis str CVM N202
189 reactions and 26 genes.

- 14-methyl-hexa-decanoyl-ACP + Coenzyme A <=> acyl carrier protein + fa12coa,Anteiso-C17:0 CoA Anteisoheptadecanoyl-CoA in the cytosol. 14-methyl-hexa-decanoyl-ACP[acyl-carrier-protein] transferase (EC 2.3.1.180), encoded by SEEEN202_RS27875.
- 2-methylbutanoyl-CoA(4-) + acyl carrier protein <=> 2-methylbutanoyl-ACP,2-methylbutyryl-ACP + Coenzyme A in the cytosol. 2-methylbutanoyl-CoA[acyl-carrier-protein] transferase (EC 2.3.1.180), encoded by SEEEN202_RS27875.
- 12-methyl-tetra-decanoyl-ACP + Coenzyme A <=> acyl carrier protein + fa4coa,Anteiso-C15:0 CoA Anteisopentadecanoyl-CoA in the cytosol. 12-methyl-tetra-decanoyl-ACP[acyl-carrier-protein] transferase (EC 2.3.1.180), encoded by SEEEN202_RS27875.
- acyl carrier protein + isobutyryl-CoA(4-) <=> 2-methylpropionyl-ACP,isobutyryl-ACP + Coenzyme A in the cytosol. 2-methylpropionyl-CoA[acyl-carrier-protein] transferase (EC 2.3.1.180), encoded by SEEEN202_RS27875.
- 14-methyl-pentadecanoyl-ACP + Coenzyme A <=> acyl carrier protein + fa6coa,Iso-C16:0 CoA Isohexadecanoyl-CoA in the cytosol. 14-methyl-pentadecanoyl-ACP[acyl-carrier-protein] transferase (EC 2.3.1.180), encoded by SEEEN202_RS27875.
- 15-methyl-hexa-decanoyl-ACP + Coenzyme A <=> acyl carrier protein + fa11coa, Iso-C17:0 CoA Isoheptadecanoyl-CoA in the cytosol. 15-methyl-hexa-decanoyl-ACP[acyl-carrier-protein] transferase (EC 2.3.1.180), encoded by SEEEN202_RS27875.
- 13-methyl-tetra-decanoyl-ACP + Coenzyme A <=> acyl carrier protein + fa3coa,Iso-C15:0 CoA Isopentadecanoyl-CoA in the cytosol. 13-methyl-tetra-decanoyl-ACP[acyl-carrier-protein] transferase (EC 2.3.1.180), encoded by SEEEN202_RS27875.
- 12-methyl-tridecanoyl-ACP + Coenzyme A <=> acyl carrier protein + fa1coa,Iso-C14:0 CoA Isotetradecanoyl-CoA in the cytosol. 12-methyl-tridecanoyl-ACP[acyl-carrier-protein] transferase (EC 2.3.1.180), encoded by SEEEN202_RS27875.
- acyl carrier protein + Isovaleryl-CoA <=> 3-methylbutanoyl-ACP,isovaleryl-ACP + Coenzyme A in the cytosol. 3-methylbutanoyl-CoA[acyl-carrier-protein] transferase (EC 2.3.1.180), encoded by SEEEN202_RS27875.
- Coenzyme A + Palmitoyl-ACP (n-C16:0ACP) <=> acyl carrier protein + Palmitoyl-CoA (n-C16:0CoA) in the cytosol. hexadecanoyl-ACP[acyl-carrier-protein] transferase (EC 2.3.1.180), encoded by SEEEN202_RS27875.
- Coenzyme A + Octadecanoyl-ACP (n-C18:0ACP) <=> acyl carrier protein + Stearoyl-CoA (n-C18:0CoA) in the cytosol. stearyl-ACP[acyl-carrier-protein] transferase (EC 2.3.1.180), encoded by SEEEN202_RS27875.
- Coenzyme A + Myristoyl-ACP (n-C14:0ACP) <=> acyl carrier protein + Tetradecanoyl-CoA (n-C14:0CoA) in the cytosol. tetradecanoyl-ACP[acyl-carrier-protein] transferase (EC 2.3.1.180), encoded by SEEEN202_RS27875.
- 1-tetradecanoyl-sn-glycerol 3-phosphate + Tetradecanoyl-CoA (n-C14:0CoA) => Coenzyme A + 1,2-ditetradecanoyl-sn-glycerol 3-phosphate in the cytosol. myristoyl-1-acylglycerol-3-phosphate O-acyltransferase (EC 2.3.1.51), encoded by SEEEN202_RS35970.
- CTP + proton + 1,2-ditetradecanoyl-sn-glycerol 3-phosphate => CDP-1,2-ditetradecanoylglycerol + Diphosphate in the cytosol. CDP-diacylglycerol synthetase (n-C14:0) (EC 2.7.7.41), encoded by SEEEN202_RS40690.
- CDP-1,2-ditetradecanoylglycerol + Water => CMP + 2 proton + 1,2-ditetradecanoyl-sn-glycerol 3-phosphate in the cytosol. CDP-Diacylglycerol pyrophostatase (n-C14:0) (EC 3.6.1.26), encoded by SEEEN202_RS42635.
- CDP-1,2-ditetradecanoylglycerol + Glycerol 3-phosphate => CMP + proton + Phosphatidylglycerophosphate (ditetradecanoyl, n-C14:0) in the cytosol. Phosphatidylglycerol synthase (n-C14:0) (EC 2.7.8.5), encoded by SEEEN202_RS41795.
- Water + Phosphatidylglycerophosphate (ditetradecanoyl, n-C14:0) => Phosphatidylglycerol (ditetradecanoyl, n-C14:0) + hydrogenphosphate in the cytosol. phosphatidylglycerol phosphate phosphatase (n-C14:0) (EC 3.1.3.27), encoded by SEEEN202_RS44385 or SEEEN202_RS30620.
- 2 Phosphatidylglycerol (ditetradecanoyl, n-C14:0) <=> cardiolipin (tetratetradecanoyl, n-C14:0) + Glycerol in the cytosol. myristoyl-cardiolipin synthase (EC 2.7.8.-), encoded by SEEEN202_RS30760 or SEEEN202_RS28545.
- 2 Phosphatidylglycerol (dihexadecanoyl, n-C16:0) <=> cardiolipin (tetrahexadecanoyl, n-C16:0) + Glycerol in the cytosol. palmitoyl-cardiolipin synthase (EC 2.7.8.-), encoded by SEEEN202_RS28545 or SEEEN202_RS30760.
- 2 Phosphatidylglycerol (dioctadecanoyl, n-C18:0) <=> cardiolipin (tetraoctadecanoyl, n-C18:0) + Glycerol in the cytosol. stearoyl-cardiolipin synthase (EC 2.7.8.-), encoded by SEEEN202_RS30760 or SEEEN202_RS28545.
- 2 Phosphatidylglycerol (12-methyl-tetradecanoyl, anteiso-C15) <=> cardiolipin (12-methyl-tetradecanoyl, anteiso-C15) + Glycerol in the cytosol. anteisopentadecanoyl-cardiolipin synthase (EC 2.7.8.-), encoded by SEEEN202_RS28545 or SEEEN202_RS30760.
- 2 Phosphatidylglycerol (14-methyl-hexadecanoyl, anteiso-C17) <=> cardiolipin (14-methyl-hexadecanoyl, anteiso-C17) + Glycerol in the cytosol. anteisoheptadecanoyl-cardiolipin synthase (EC 2.7.8.-), encoded by SEEEN202_RS28545 or SEEEN202_RS30760.
- 2 Phosphatidylglycerol (12-methyltridecanoyl, iso-C14) <=> cardiolipin (12-methyl-tridecanoyl, iso-C14) + Glycerol in the cytosol. isotetradecanoyl-cardiolipin synthase (EC 2.7.8.-), encoded by SEEEN202_RS30760 or SEEEN202_RS28545.
- 2 Phosphatidylglycerol (13-methyltetradecanoyl, iso-C15) <=> cardiolipin (13-methyl-tetradecanoyl, iso-C15) + Glycerol in the cytosol. isopentadecanoyl-cardiolipin synthase (EC 2.7.8.-), encoded by SEEEN202_RS28545 or SEEEN202_RS30760.
- 2 Phosphatidylglycerol (14-methylpentadecanoyl, iso-C16) <=> cardiolipin (14-methyl-pentadecanoyl, iso-C16) + Glycerol in the cytosol. isohexadecanoyl-cardiolipin synthase (EC 2.7.8.-), encoded by SEEEN202_RS28545 or SEEEN202_RS30760.
- 2 Phosphatidylglycerol (15-methyl-hexadecanoyl, iso-C17) <=> cardiolipin (15-methyl-hexadecanoyl, iso-C17) + Glycerol in the cytosol. isoheptadecanoyl-cardiolipin synthase (EC 2.7.8.-), encoded by SEEEN202_RS28545 or SEEEN202_RS30760.
- Glycerol + Nicotinamide adenine dinucleotide => glycerone + proton + Nicotinamide adenine dinucleotide - reduced in the cytosol. Glycerol dehydrogenase (EC 1.1.1.6), encoded by SEEEN202_RS45225 or SEEEN202_RS42865 or SEEEN202_RS29160.
- ATP + Glycerol => ADP + Glycerol 3-phosphate + proton in the cytosol. Glycerol Kinase (EC 2.7.1.30), encoded by SEEEN202_RS42740.
- Dodecanoyl-ACP (n-C12:0ACP) + Glycerol 3-phosphate => 1-acyl-sn-glycerol 3-phosphate(2-) + acyl carrier protein in the cytosol. glycerol-3-phosphate acyltransferase (C12:0) (EC 2.3.1.15), encoded by SEEEN202_RS32555 or (SEEEN202_RS27885 and SEEEN202_RS35805).
- 1-acyl-sn-glycerol 3-phosphate(2-) + Dodecanoyl-ACP (n-C12:0ACP) => acyl carrier protein + 1,2-didodecanoyl-sn-glycerol 3-phosphate in the cytosol. 1-tetradecanoyl-sn-glycerol 3-phosphate O-acyltransferase (n-C12:0) (EC 2.3.1.51), encoded by SEEEN202_RS35970.
- CTP + proton + 1,2-didodecanoyl-sn-glycerol 3-phosphate => CDP-1,2-didodecanoylglycerol + Diphosphate in the cytosol. CDP-diacylglycerol synthetase (n-C12:0) (EC 2.7.7.41), encoded by SEEEN202_RS40690.
- CDP-1,2-didodecanoylglycerol + Water => CMP + 2 proton + 1,2-didodecanoyl-sn-glycerol 3-phosphate in the cytosol. CDP-Diacylglycerol pyrophostatase (n-C12:0) (EC 3.6.1.26), encoded by SEEEN202_RS42635.
- CDP-1,2-didodecanoylglycerol + Glycerol 3-phosphate => CMP + proton + Phosphatidylglycerophosphate (didodecanoyl, n-C12:0) in the cytosol. Phosphatidylglycerol synthase (n-C12:0) (EC 2.7.8.5), encoded by SEEEN202_RS41795.
- Water + Phosphatidylglycerophosphate (didodecanoyl, n-C12:0) => Phosphatidylglycerol (didodecanoyl, n-C12:0) + hydrogenphosphate in the cytosol. phosphatidylglycerol phosphate phosphatase (n-C14:0) (EC 3.1.3.27), encoded by SEEEN202_RS44385 or SEEEN202_RS30620.
- CDP-1,2-didodecanoylglycerol + L-serine => CMP + proton + phosphatidylserine (didodecanoyl, n-C12:0) in the cytosol. Phosphatidylserine syntase (n-C12:0) (EC 2.7.8.8), encoded by SEEEN202_RS39750.
- proton + phosphatidylserine (didodecanoyl, n-C12:0) => Carbon dioxide + phosphatidylethanolamine (didodecanoyl, n-C12:0) in the cytosol. Phosphatidylserine decarboxylase (n-C12:0) (EC 4.1.1.65), encoded by SEEEN202_RS32020.
- 1-acyl-sn-glycerol 3-phosphate(2-) + Water => laurate + Glycerol 3-phosphate + proton in the cytosol. Lysophospholipase L1 (2-acylglycerophosphotidate, n-C12:0) (EC 3.1.1.5), encoded by SEEEN202_RS25220.
- Glycerol 3-phosphate + Myristoyl-ACP (n-C14:0ACP) => 1-tetradecanoyl-sn-glycerol 3-phosphate + acyl carrier protein in the cytosol. glycerol-3-phosphate acyltransferase (C14:0) (EC 2.3.1.15), encoded by SEEEN202_RS32555 or (SEEEN202_RS27885 and SEEEN202_RS35805).
- 1-tetradecanoyl-sn-glycerol 3-phosphate + Myristoyl-ACP (n-C14:0ACP) => acyl carrier protein + 1,2-ditetradecanoyl-sn-glycerol 3-phosphate in the cytosol. 1-tetradecanoyl-sn-glycerol 3-phosphate O-acyltransferase (n-C14:0) (EC 2.3.1.51), encoded by SEEEN202_RS35970.
- 1-tetradecanoyl-sn-glycerol 3-phosphate + Water => Glycerol 3-phosphate + proton + tetradecanoate (n-C14:0) in the cytosol. Lysophospholipase L1 (2-acylglycerophosphotidate, n-C14:0) (EC 3.1.1.5), encoded by SEEEN202_RS25220.
- Glycerol 3-phosphate + cis-tetradec-7-enoyl-[acyl-carrier protein] (n-C14:1) => 1-tetradec-7-enoyl-sn-glycerol 3-phosphate + acyl carrier protein in the cytosol. glycerol-3-phosphate acyltransferase (C14:1) (EC 2.3.1.15), encoded by SEEEN202_RS32555 or (SEEEN202_RS35805 and SEEEN202_RS27885).
- 1-tetradec-7-enoyl-sn-glycerol 3-phosphate + cis-tetradec-7-enoyl-[acyl-carrier protein] (n-C14:1) => acyl carrier protein + 1,2-ditetradec-7-enoyl-sn-glycerol 3-phosphate in the cytosol. 1-tetradec-7-enoyl-sn-glycerol 3-phosphate O-acyltransferase (n-C14:1) (EC 2.3.1.51), encoded by SEEEN202_RS35970.
- CTP + proton + 1,2-ditetradec-7-enoyl-sn-glycerol 3-phosphate => CDP-1,2-ditetradec-7-enoylglycerol + Diphosphate in the cytosol. CDP-diacylglycerol synthetase (n-C14:1) (EC 2.7.7.41), encoded by SEEEN202_RS40690.
- CDP-1,2-ditetradec-7-enoylglycerol + Water => CMP + 2 proton + 1,2-ditetradec-7-enoyl-sn-glycerol 3-phosphate in the cytosol. CDP-Diacylglycerol pyrophostatase (n-C14:1) (EC 3.6.1.26), encoded by SEEEN202_RS42635.
- CDP-1,2-ditetradec-7-enoylglycerol + Glycerol 3-phosphate => CMP + proton + Phosphatidylglycerophosphate (ditetradec-7-enoyl, n-C14:1) in the cytosol. Phosphatidylglycerol synthase (n-C14:1) (EC 2.7.8.5), encoded by SEEEN202_RS41795.
- Water + Phosphatidylglycerophosphate (ditetradec-7-enoyl, n-C14:1) => Phosphatidylglycerol (ditetradec-7-enoyl, n-C14:1) + hydrogenphosphate in the cytosol. phosphatidylglycerol phosphate phosphatase (n-C14:1) (EC 3.1.3.27), encoded by SEEEN202_RS44385 or SEEEN202_RS30620.
- CDP-1,2-ditetradec-7-enoylglycerol + L-serine => CMP + proton + phosphatidylserine (ditetradec-7-enoyl, n-C14:1) in the cytosol. Phosphatidylserine syntase (n-C14:1) (EC 2.7.8.8), encoded by SEEEN202_RS39750.
- proton + phosphatidylserine (ditetradec-7-enoyl, n-C14:1) => Carbon dioxide + phosphatidylethanolamine (ditetradec-7-enoyl, n-C14:1) in the cytosol. Phosphatidylserine decarboxylase (n-C14:1) (EC 4.1.1.65), encoded by SEEEN202_RS32020.
- 1-tetradec-7-enoyl-sn-glycerol 3-phosphate + Water => Glycerol 3-phosphate + proton + tetradecenoate (n-C14:1) in the cytosol. Lysophospholipase L1 (2-acylglycerophosphotidate, n-C14:1) (EC 3.1.1.5), encoded by SEEEN202_RS25220.
- Glycerol 3-phosphate + Palmitoyl-ACP (n-C16:0ACP) => 1-hexadecanoyl-sn-glycerol 3-phosphate + acyl carrier protein in the cytosol. glycerol-3-phosphate acyltransferase (C16:0) (EC 2.3.1.15), encoded by SEEEN202_RS32555 or (SEEEN202_RS35805 and SEEEN202_RS27885).
- 1-hexadecanoyl-sn-glycerol 3-phosphate + Palmitoyl-CoA (n-C16:0CoA) => Coenzyme A + 1,2-dihexadecanoyl-sn-glycerol 3-phosphate in the cytosol. palmitoyl-1-acylglycerol-3-phosphate O-acyltransferase (EC 2.3.1.51), encoded by SEEEN202_RS35970.
- CTP + proton + 1,2-dihexadecanoyl-sn-glycerol 3-phosphate => CDP-1,2-dihexadecanoylglycerol + Diphosphate in the cytosol. CDP-diacylglycerol synthetase (n-C16:0) (EC 2.7.7.41), encoded by SEEEN202_RS40690.
- CDP-1,2-dihexadecanoylglycerol + Water => CMP + 2 proton + 1,2-dihexadecanoyl-sn-glycerol 3-phosphate in the cytosol. CDP-Diacylglycerol pyrophostatase (n-C16:0) (EC 3.6.1.26), encoded by SEEEN202_RS42635.
- CDP-1,2-dihexadecanoylglycerol + Glycerol 3-phosphate => CMP + proton + Phosphatidylglycerophosphate (dihexadecanoyl, n-C16:0) in the cytosol. Phosphatidylglycerol synthase (n-C16:0) (EC 2.7.8.5), encoded by SEEEN202_RS41795.
- Water + Phosphatidylglycerophosphate (dihexadecanoyl, n-C16:0) => Phosphatidylglycerol (dihexadecanoyl, n-C16:0) + hydrogenphosphate in the cytosol. phosphatidylglycerol phosphate phosphatase (n-C16:0) (EC 3.1.3.27), encoded by SEEEN202_RS44385 or SEEEN202_RS30620.
- CDP-1,2-dihexadecanoylglycerol + L-serine => CMP + proton + phosphatidylserine (dihexadecanoyl, n-C16:0) in the cytosol. Phosphatidylserine syntase (n-C16:0) (EC 2.7.8.8), encoded by SEEEN202_RS39750.
- proton + phosphatidylserine (dihexadecanoyl, n-C16:0) => Carbon dioxide + phosphatidylethanolamine (dihexadecanoyl, n-C16:0) in the cytosol. Phosphatidylserine decarboxylase (n-C16:0) (EC 4.1.1.65), encoded by SEEEN202_RS32020.
- 1-hexadecanoyl-sn-glycerol 3-phosphate + Palmitoyl-ACP (n-C16:0ACP) => acyl carrier protein + 1,2-dihexadecanoyl-sn-glycerol 3-phosphate in the cytosol. 1-hexadecanoyl-sn-glycerol 3-phosphate O-acyltransferase (n-C16:0) (EC 2.3.1.51), encoded by SEEEN202_RS35970.
- 1-hexadecanoyl-sn-glycerol 3-phosphate + Water => Glycerol 3-phosphate + proton + Hexadecanoate (n-C16:0) in the cytosol. Lysophospholipase L1 (2-acylglycerophosphotidate, n-C16:0) (EC 3.1.1.5), encoded by SEEEN202_RS25220.
- Glycerol 3-phosphate + cis-hexadec-9-enoyl-[acyl-carrier protein] (n-C16:1) => 1-hexadec-9-enoyl-sn-glycerol 3-phosphate + acyl carrier protein in the cytosol. glycerol-3-phosphate acyltransferase (C16:1) (EC 2.3.1.15), encoded by SEEEN202_RS32555 or (SEEEN202_RS35805 and SEEEN202_RS27885).
- 1-hexadec-9-enoyl-sn-glycerol 3-phosphate + cis-hexadec-9-enoyl-[acyl-carrier protein] (n-C16:1) => acyl carrier protein + 1,2-dihexadec-9-enoyl-sn-glycerol 3-phosphate in the cytosol. 1-hexadec-7-enoyl-sn-glycerol 3-phosphate O-acyltransferase (n-C16:1) (EC 2.3.1.51), encoded by SEEEN202_RS35970.
- CTP + proton + 1,2-dihexadec-9-enoyl-sn-glycerol 3-phosphate => CDP-1,2-dihexadec-9-enoylglycerol + Diphosphate in the cytosol. CDP-diacylglycerol synthetase (n-C16:1) (EC 2.7.7.41), encoded by SEEEN202_RS40690.
- CDP-1,2-dihexadec-9-enoylglycerol + Water => CMP + 2 proton + 1,2-dihexadec-9-enoyl-sn-glycerol 3-phosphate in the cytosol. CDP-Diacylglycerol pyrophostatase (n-C16:1) (EC 3.6.1.26), encoded by SEEEN202_RS42635.
- CDP-1,2-dihexadec-9-enoylglycerol + Glycerol 3-phosphate => CMP + proton + Phosphatidylglycerophosphate (dihexadec-9-enoyl, n-C16:1) in the cytosol. Phosphatidylglycerol synthase (n-C16:1) (EC 2.7.8.5), encoded by SEEEN202_RS41795.
- Water + Phosphatidylglycerophosphate (dihexadec-9-enoyl, n-C16:1) => Phosphatidylglycerol (dihexadec-9-enoyl, n-C16:1) + hydrogenphosphate in the cytosol. phosphatidylglycerol phosphate phosphatase (n-C16:1) (EC 3.1.3.27), encoded by SEEEN202_RS44385 or SEEEN202_RS30620.
- CDP-1,2-dihexadec-9-enoylglycerol + L-serine => CMP + proton + phosphatidylserine (dihexadec-9-enoyl, n-C16:1) in the cytosol. Phosphatidylserine syntase (n-C16:1) (EC 2.7.8.8), encoded by SEEEN202_RS39750.
- proton + phosphatidylserine (dihexadec-9-enoyl, n-C16:1) => Carbon dioxide + phosphatidylethanolamine (dihexadec-9enoyl, n-C16:1) in the cytosol. Phosphatidylserine decarboxylase (n-C16:1) (EC 4.1.1.65), encoded by SEEEN202_RS32020.
- 1-hexadec-9-enoyl-sn-glycerol 3-phosphate + Water => Glycerol 3-phosphate + proton + Hexadecenoate (n-C16:1) in the cytosol. Lysophospholipase L1 (2-acylglycerophosphotidate, n-C16:1) (EC 3.1.1.5), encoded by SEEEN202_RS25220.
- Glycerol 3-phosphate + Octadecanoyl-ACP (n-C18:0ACP) => 1-octadecanoyl-sn-glycerol 3-phosphate + acyl carrier protein in the cytosol. glycerol-3-phosphate acyltransferase (C18:0) (EC 2.3.1.15), encoded by SEEEN202_RS32555 or (SEEEN202_RS35805 and SEEEN202_RS27885).
- 1-octadecanoyl-sn-glycerol 3-phosphate + Stearoyl-CoA (n-C18:0CoA) => Coenzyme A + 1,2-dioctadecanoyl-sn-glycerol 3-phosphate in the cytosol. stearoyl-1-acylglycerol-3-phosphate O-acyltransferase (EC 2.3.1.51), encoded by SEEEN202_RS35970.
- CTP + proton + 1,2-dioctadecanoyl-sn-glycerol 3-phosphate => CDP-1,2-dioctadecanoylglycerol + Diphosphate in the cytosol. CDP-diacylglycerol synthetase (n-C18:0) (EC 2.7.7.41), encoded by SEEEN202_RS40690.
- CDP-1,2-dioctadecanoylglycerol + Water => CMP + 2 proton + 1,2-dioctadecanoyl-sn-glycerol 3-phosphate in the cytosol. CDP-Diacylglycerol pyrophostatase (n-C18:0) (EC 3.6.1.26), encoded by SEEEN202_RS42635.
- CDP-1,2-dioctadecanoylglycerol + Glycerol 3-phosphate => CMP + proton + Phosphatidylglycerophosphate (dioctadecanoyl, n-C18:0) in the cytosol. Phosphatidylglycerol synthase (n-C18:0) (EC 2.7.8.5), encoded by SEEEN202_RS41795.
- Water + Phosphatidylglycerophosphate (dioctadecanoyl, n-C18:0) => Phosphatidylglycerol (dioctadecanoyl, n-C18:0) + hydrogenphosphate in the cytosol. phosphatidylglycerol phosphate phosphatase (n-C18:0) (EC 3.1.3.27), encoded by SEEEN202_RS44385 or SEEEN202_RS30620.
- CDP-1,2-dioctadecanoylglycerol + L-serine => CMP + proton + phosphatidylserine (dioctadecanoyl, n-C18:0) in the cytosol. Phosphatidylserine syntase (n-C18:0) (EC 2.7.8.8), encoded by SEEEN202_RS39750.
- proton + phosphatidylserine (dioctadecanoyl, n-C18:0) => Carbon dioxide + phosphatidylethanolamine (dioctadecanoyl, n-C18:0) in the cytosol. Phosphatidylserine decarboxylase (n-C18:0) (EC 4.1.1.65), encoded by SEEEN202_RS32020.
- 1-octadecanoyl-sn-glycerol 3-phosphate + Octadecanoyl-ACP (n-C18:0ACP) => acyl carrier protein + 1,2-dioctadecanoyl-sn-glycerol 3-phosphate in the cytosol. 1-octadecanoyl-sn-glycerol 3-phosphate O-acyltransferase (n-C18:0) (EC 2.3.1.51), encoded by SEEEN202_RS35970.
- 1-octadecanoyl-sn-glycerol 3-phosphate + Water => Glycerol 3-phosphate + proton + octadecanoate (n-C18:0) in the cytosol. Lysophospholipase L1 (2-acylglycerophosphotidate, n-C18:0) (EC 3.1.1.5), encoded by SEEEN202_RS25220.
- Glycerol 3-phosphate + cis-octadec-11-enoyl-[acyl-carrier protein] (n-C18:1) => 1-octadec-11-enoyl-sn-glycerol 3-phosphate + acyl carrier protein in the cytosol. glycerol-3-phosphate acyltransferase (C18:1) (EC 2.3.1.15), encoded by SEEEN202_RS32555 or (SEEEN202_RS35805 and SEEEN202_RS27885).
- 1-octadec-11-enoyl-sn-glycerol 3-phosphate + cis-octadec-11-enoyl-[acyl-carrier protein] (n-C18:1) => acyl carrier protein + 1,2-dioctadec-11-enoyl-sn-glycerol 3-phosphate in the cytosol. 1-octadec-7-enoyl-sn-glycerol 3-phosphate O-acyltransferase (n-C18:1) (EC 2.3.1.51), encoded by SEEEN202_RS35970.
- CTP + proton + 1,2-dioctadec-11-enoyl-sn-glycerol 3-phosphate => CDP-1,2-dioctadec-11-enoylglycerol + Diphosphate in the cytosol. CDP-diacylglycerol synthetase (n-C18:1) (EC 2.7.7.41), encoded by SEEEN202_RS40690.
- CDP-1,2-dioctadec-11-enoylglycerol + Water => CMP + 2 proton + 1,2-dioctadec-11-enoyl-sn-glycerol 3-phosphate in the cytosol. CDP-Diacylglycerol pyrophostatase (n-C18:1) (EC 3.6.1.26), encoded by SEEEN202_RS42635.
- CDP-1,2-dioctadec-11-enoylglycerol + Glycerol 3-phosphate => CMP + proton + Phosphatidylglycerophosphate (dioctadec-11-enoyl, n-C18:1) in the cytosol. Phosphatidylglycerol synthase (n-C18:1) (EC 2.7.8.5), encoded by SEEEN202_RS41795.
- Water + Phosphatidylglycerophosphate (dioctadec-11-enoyl, n-C18:1) => Phosphatidylglycerol (dioctadec-11-enoyl, n-C18:1) + hydrogenphosphate in the cytosol. phosphatidylglycerol phosphate phosphatase (n-C18:1) (EC 3.1.3.27), encoded by SEEEN202_RS44385 or SEEEN202_RS30620.
- CDP-1,2-dioctadec-11-enoylglycerol + L-serine => CMP + proton + phosphatidylserine (dioctadec-11-enoyl, n-C18:1) in the cytosol. Phosphatidylserine syntase (n-C18:1) (EC 2.7.8.8), encoded by SEEEN202_RS39750.
- proton + phosphatidylserine (dioctadec-11-enoyl, n-C18:1) => Carbon dioxide + phosphatidylethanolamine (dioctadec-11-enoyl, n-C18:1) in the cytosol. Phosphatidylserine decarboxylase (n-C18:1) (EC 4.1.1.65), encoded by SEEEN202_RS32020.
- 1-octadec-11-enoyl-sn-glycerol 3-phosphate + Water => Glycerol 3-phosphate + proton + octadecenoate (n-C18:1) in the cytosol. Lysophospholipase L1 (2-acylglycerophosphotidate, n-C18:1) (EC 3.1.1.5), encoded by SEEEN202_RS25220.
- fa4coa,Anteiso-C15:0 CoA Anteisopentadecanoyl-CoA + Glycerol 3-phosphate + proton => 1-anteisopentadecanoyl-sn-glycerol 3-phosphate (12-methyl-tetradecanoyl, anteiso-C15) + Coenzyme A in the cytosol. anteisopentadecanoyl-glycerol-3-phosphate O-acyltransferase (EC 2.3.1.15), encoded by SEEEN202_RS32555 or (SEEEN202_RS27885 and SEEEN202_RS35805).
- 1-anteisopentadecanoyl-sn-glycerol 3-phosphate (12-methyl-tetradecanoyl, anteiso-C15) + fa4coa,Anteiso-C15:0 CoA Anteisopentadecanoyl-CoA => Coenzyme A + proton + 1,2-dianteisopentadecanoyl-sn-glycerol 3-phosphate (12-methyl-tetradecanoyl, anteiso-C15) in the cytosol. anteisopentadecanoyl-1-acylglycerol-3-phosphate O-acyltransferase (EC 2.3.1.51), encoded by SEEEN202_RS35970.
- CTP + proton + 1,2-dianteisopentadecanoyl-sn-glycerol 3-phosphate (12-methyl-tetradecanoyl, anteiso-C15) => CDP-1,2-dianteisopentadecanoylglycerol (12-methyl-tetradecanoyl, anteiso-C15) + Diphosphate in the cytosol. anteisopentadecanoyl-phosphatidate cytidylyltransferase (EC 2.7.7.41), encoded by SEEEN202_RS40690.
- CDP-1,2-dianteisopentadecanoylglycerol (12-methyl-tetradecanoyl, anteiso-C15) + Glycerol 3-phosphate => CMP + proton + Phosphatidylglycerophosphate (12-methyl-tetradecanoyl, anteiso-C15) in the cytosol. anteisopentadecanoyl-CDPdiacylglycerolsn-glycerol-3-phosphate 3-phosphatidyltransferase (EC 2.7.8.5), encoded by SEEEN202_RS41795.
- Water + Phosphatidylglycerophosphate (12-methyl-tetradecanoyl, anteiso-C15) => Phosphatidylglycerol (12-methyl-tetradecanoyl, anteiso-C15) + hydrogenphosphate in the cytosol. anteisopentadecanoyl-Phosphatidylglycerophosphate phosphohydrolase (EC 3.1.3.27), encoded by SEEEN202_RS44385 or SEEEN202_RS30620.
- CDP-1,2-dianteisopentadecanoylglycerol (12-methyl-tetradecanoyl, anteiso-C15) + L-serine => CMP + proton + Phosphatidylserine (12-methyl-tetradecanoyl, anteiso-C15) in the cytosol. anteisopentadecanoyl-CDPdiacylglycerol-serine O-phosphatidyltransferase (EC 2.7.8.8), encoded by SEEEN202_RS39750.
- proton + Phosphatidylserine (12-methyl-tetradecanoyl, anteiso-C15) => Carbon dioxide + Phosphatidylethanolamine (12-methyl-tetradecanoyl, anteiso-C15) in the cytosol. anteisopentadecanoyl-phosphatidylserine decarboxylase (EC 4.1.1.65), encoded by SEEEN202_RS32020.
- fa12coa,Anteiso-C17:0 CoA Anteisoheptadecanoyl-CoA + Glycerol 3-phosphate => 1-anteisoheptadecanoyl-sn-glycerol 3-phosphate (14-methyl-hexadecanoyl, anteiso-C17) + Coenzyme A in the cytosol. anteisoheptadecanoyl-glycerol-3-phosphate O-acyltransferase (EC 2.3.1.15), encoded by SEEEN202_RS32555 or (SEEEN202_RS35805 and SEEEN202_RS27885).
- 1-anteisoheptadecanoyl-sn-glycerol 3-phosphate (14-methyl-hexadecanoyl, anteiso-C17) + fa12coa,Anteiso-C17:0 CoA Anteisoheptadecanoyl-CoA => Coenzyme A + 1,2-dianteisoheptadecanoyl-sn-glycerol 3-phosphate (14-methyl-hexadecanoyl, anteiso-C17) in the cytosol. anteisoheptadecanoyl-1-acylglycerol-3-phosphate O-acyltransferase (EC 2.3.1.51), encoded by SEEEN202_RS35970.
- CTP + proton + 1,2-dianteisoheptadecanoyl-sn-glycerol 3-phosphate (14-methyl-hexadecanoyl, anteiso-C17) => CDP-1,2-dianteisoheptadecanoylglycerol (14-methyl-hexadecanoyl, anteiso-C17) + Diphosphate in the cytosol. anteisoheptadecanoyl-phosphatidate cytidylyltransferase (EC 2.7.7.41), encoded by SEEEN202_RS40690.
- CDP-1,2-dianteisoheptadecanoylglycerol (14-methyl-hexadecanoyl, anteiso-C17) + Glycerol 3-phosphate => CMP + proton + Phosphatidylglycerophosphate (14-methyl-hexadecanoyl, anteiso-C17) in the cytosol. anteisoheptadecanoyl-CDPdiacylglycerolsn-glycerol-3-phosphate 3-phosphatidyltransferase (EC 2.7.8.5), encoded by SEEEN202_RS41795.